One subsystem of CP022560 (sDiegoMart/coralme), a genome-scale metabolic model of an organism or community that the file does not name: 9 reactions and 3 genes.
The model file names no subsystems; reactions are grouped by the subsystem or pathway that their identifiers have in BiGG, VMH, KEGG or MetaCyc, so a group may be only a fragment of its pathway.

reaction | equation | compartment | EC | gene rule | PMID
TRNA guanosine34 transglycosylase  trnaasp | 7-aminomethyl-7-deazaguanine + TRNA(Asp) -> Guanine + TRNA Asp preQ1 modified | cytosol | 2.4.2.29 | G_PA14_14600 [CHR26_03080] | -
S adenosylmethioninetRNA ribosyltransferase isomerase  trnaasp | S-Adenosyl-L-methionine + TRNA Asp preQ1 modified -> 2 H+ + Adenine + L-Methionine + Trnaasp epoxyqueuosine34 | cytosol | 2.4.99.17 | G_PA14_14590 [CHR26_03085] | -
Epoxyqueuosine reductase  trnaasp | H+ + NADH + Trnaasp epoxyqueuosine34 -> H2O + NAD+ + TRNA asp queuosine34 | cytosol | 1.17.99.6 | G_PA14_65400 [CHR26_10315] | -
TRNA guanosine34 transglycosylase  trnatyr | TRNA(Tyr) + 7-aminomethyl-7-deazaguanine -> Guanine + TRNA Tyr preQ1 modified | cytosol | 2.4.2.29 | G_PA14_14600 [CHR26_03080] | -
S adenosylmethioninetRNA ribosyltransferase isomerase  trnatyr | S-Adenosyl-L-methionine + TRNA Tyr preQ1 modified -> 2 H+ + Adenine + L-Methionine + Trnatyr epoxyqueuosine34 | cytosol | 2.4.99.17 | G_PA14_14590 [CHR26_03085] | -
Epoxyqueuosine reductase  trnatyr | H+ + NADH + Trnatyr epoxyqueuosine34 -> H2O + NAD+ + TRNA tyr queuosine34 | cytosol | 1.17.99.6 | G_PA14_65400 [CHR26_10315] | -
TRNA guanosine34 transglycosylase  trnahis | TRNA(His) + 7-aminomethyl-7-deazaguanine -> Guanine + L Histidyl tRNA His preQ1 modified | cytosol | 2.4.2.29 | G_PA14_14600 [CHR26_03080] | -
S adenosylmethioninetRNA ribosyltransferase isomerase  trnahis | S-Adenosyl-L-methionine + L Histidyl tRNA His preQ1 modified -> 2 H+ + Adenine + L-Methionine + L Histidyl tRNA His epoxyqueuosine34 | cytosol | 2.4.99.17 | G_PA14_14590 [CHR26_03085] | -
Epoxyqueuosine reductase  trnahis | H+ + NADH + L Histidyl tRNA His epoxyqueuosine34 -> H2O + NAD+ + L Histidyl tRNA His queuosine34 | cytosol | 1.17.99.6 | G_PA14_65400 [CHR26_10315] | -

Subsystem: Cofactor and Prosthetic Group Biosynthesis, Queuosine biosynthesis